E. coli iJR904 (bioasp/meneco-pp): Nucleotide Salvage Pathway
Organism: an organism or community that the file does not name
59 reactions.
The model file names no subsystems; reactions are grouped by the subsystem or pathway that their identifiers have in BiGG, VMH, KEGG or MetaCyc, so a group may be only a fragment of its pathway.

1. Adentylate kinase (ITP)
   AMP C10H12N5O7P + ITP C10H11N4O14P3 ⇌ ADP C10H12N5O10P2 + IDP C10H11N4O11P2  (cytosol)

2. Ap4A hydrolase, EC 3.6.1.41
   P1,P4-Bis(5'-adenosyl) tetraphosphate + H2O → 2 ADP C10H12N5O10P2 + 2 H+  (cytosol)

3. Deoxyadenylate kinase, EC 2.7.4.11, 2.7.4.13, 2.7.4.3
   ATP C10H12N5O13P3 + DAMP C10H12N5O6P ⇌ ADP C10H12N5O10P2 + DADP C10H12N5O9P2  (cytosol)

4. Nucleoside-diphosphate kinase (ATP:dADP), EC 2.7.4.6
   ATP C10H12N5O13P3 + DADP C10H12N5O9P2 ⇌ ADP C10H12N5O10P2 + DATP C10H12N5O12P3  (cytosol)

5. Gp4G hydrolase
   P1,P4-Bis(5'-guanosyl) tetraphosphate + H2O → 2 H+ + 2 GDP C10H12N5O11P2  (cytosol)

6. Insosine kinase, EC 2.7.1.73
   ATP C10H12N5O13P3 + Inosine → IMP C10H11N4O8P + ADP C10H12N5O10P2 + H+  (cytosol)

7. Nucleoside-diphosphate kinase (ATP:GDP), EC 2.7.4.6
   ATP C10H12N5O13P3 + GDP C10H12N5O11P2 ⇌ ADP C10H12N5O10P2 + GTP C10H12N5O14P3  (cytosol)

8. Nucleoside-diphosphate kinase (ATP:CDP), EC 2.7.4.6
   ATP C10H12N5O13P3 + CDP C9H12N3O11P2 ⇌ ADP C10H12N5O10P2 + CTP C9H12N3O14P3  (cytosol)

9. Nucleoside triphosphate pyrophosphorylase (ctp), EC 3.6.1.65, 3.6.1.8, 3.6.1.9
   CTP C9H12N3O14P3 + H2O → H+ + Diphosphate + CMP C9H12N3O8P  (cytosol)

10. CMP nucleosidase, EC 3.2.2.10
   CMP C9H12N3O8P + H2O → Cytosine + Alpha-D-Ribose 5-phosphate  (cytosol)

11. Cytosine deaminase, EC 3.5.4.1
   Cytosine + H2O + H+ → Ammonium + Uracil  (cytosol)

12. Deoxyuridine phosphorylase, EC 2.4.2.1, 2.4.2.2, 2.4.2.3
   Deoxyuridine + Phosphate ⇌ Uracil + 2-Deoxy-D-ribose 1-phosphate  (cytosol)

13. Purine-nucleoside phosphorylase (Deoxyadenosine), EC 2.4.2.1
   dad-2 + Phosphate ⇌ Adenine + 2-Deoxy-D-ribose 1-phosphate  (cytosol)

14. Purine-nucleoside phosphorylase (Deoxyinosine), EC 2.4.2.1, 2.4.2.4
   Deoxyinosine + Phosphate ⇌ Hypoxanthine + 2-Deoxy-D-ribose 1-phosphate  (cytosol)

15. Thymidine phosphorylase, EC 2.4.2.2, 2.4.2.4
   Phosphate + Thymidine C10H14N2O5 ⇌ Thymine C5H6N2O2 + 2-Deoxy-D-ribose 1-phosphate  (cytosol)

16. Hypoxanthine phosphoribosyltransferase (Hypoxanthine), EC 2.4.2.8
   Hypoxanthine + 5-Phospho-alpha-D-ribose 1-diphosphate → IMP C10H11N4O8P + Diphosphate  (cytosol)

17. Purine-nucleoside phosphorylase (Inosine), EC 2.4.2.1, 2.4.2.15
   Inosine + Phosphate ⇌ Hypoxanthine + Alpha-D-Ribose 1-phosphate  (cytosol)

18. Purine-nucleoside phosphorylase (Guanosine), EC 2.4.2.1, 2.4.2.15
   Guanosine + Phosphate ⇌ Alpha-D-Ribose 1-phosphate + Guanine  (cytosol)

19. Guanine deaminase, EC 3.5.4.3
   Guanine + H2O + H+ → Xanthine + Ammonium  (cytosol)

20. Purine-nucleoside phosphorylase (Xanthosine), EC 2.4.2.-, 2.4.2.1
   Phosphate + Xanthosine ⇌ Alpha-D-Ribose 1-phosphate + Xanthine  (cytosol)

21. Pyrimidine-nucleoside phosphorylase (uracil), EC 2.4.2.2, 2.4.2.3
   Phosphate + Uridine ⇌ Alpha-D-Ribose 1-phosphate + Uracil  (cytosol)

22. Uracil phosphoribosyltransferase, EC 2.4.2.9
   5-Phospho-alpha-D-ribose 1-diphosphate + Uracil → UMP C9H11N2O9P + Diphosphate  (cytosol)

23. UMP kinase, EC 2.7.4.14, 2.7.4.22, 2.7.4.4
   ATP C10H12N5O13P3 + UMP C9H11N2O9P ⇌ ADP C10H12N5O10P2 + UDP C9H11N2O12P2  (cytosol)

24. Ribonucleoside-diphosphate reductase (UDP), EC 1.17.4.1
   Reduced thioredoxin + UDP C9H11N2O12P2 → H2O + Oxidized thioredoxin + DUDP C9H11N2O11P2  (cytosol)

25. Nucleoside-diphosphate kinase (ATP:dUDP), EC 2.7.4.6
   ATP C10H12N5O13P3 + DUDP C9H11N2O11P2 ⇌ ADP C10H12N5O10P2 + DUTP C9H11N2O14P3  (cytosol)

26. Uridylate kinase (dUMP), EC 2.7.4.13, 2.7.4.4, 2.7.4.9
   ATP C10H12N5O13P3 + DUMP C9H11N2O8P ⇌ ADP C10H12N5O10P2 + DUDP C9H11N2O11P2  (cytosol)

27. Xanthine phosphoribosyltransferase, EC 2.4.2.22, 2.4.2.8
   5-Phospho-alpha-D-ribose 1-diphosphate + Xanthine → Diphosphate + Xanthosine 5'-phosphate  (cytosol)

28. 5'-nucleotidase (XMP), EC 3.1.3.5
   H2O + Xanthosine 5'-phosphate → Xanthosine + Phosphate  (cytosol)

29. Guanine phosphoribosyltransferase, EC 2.4.2.22, 2.4.2.7, 2.4.2.8
   Guanine + 5-Phospho-alpha-D-ribose 1-diphosphate → GMP C10H12N5O8P + Diphosphate  (cytosol)

30. Guanylate kinase (GMP:ATP), EC 2.7.4.8
   ATP C10H12N5O13P3 + GMP C10H12N5O8P ⇌ ADP C10H12N5O10P2 + GDP C10H12N5O11P2  (cytosol)

31. Adenine phosphoribosyltransferase, EC 2.4.2.7, 2.4.2.8
   Adenine + 5-Phospho-alpha-D-ribose 1-diphosphate → Diphosphate + AMP C10H12N5O7P  (cytosol)

32. 5'-nucleotidase (CMP), EC 3.1.3.5, 3.1.3.91
   CMP C9H12N3O8P + H2O → Phosphate + Cytidine  (cytosol)

33. Cytidine deaminase, EC 3.5.4.5
   Cytidine + H2O + H+ → Uridine + Ammonium  (cytosol)

34. Cytidine kinase (GTP), EC 2.7.1.213, 2.7.1.48
   Cytidine + GTP C10H12N5O14P3 → H+ + CMP C9H12N3O8P + GDP C10H12N5O11P2  (cytosol)

35. Ribonucleoside triphosphate reductase  CTP, EC 1.17.4.2
   CTP C9H12N3O14P3 + Reduced thioredoxin → H2O + DCTP C9H12N3O13P3 + Oxidized thioredoxin  (cytosol)

36. Nucleoside-diphosphate kinase (ATP:dCDP), EC 2.7.4.6
   ATP C10H12N5O13P3 + DCDP C9H12N3O10P2 ⇌ ADP C10H12N5O10P2 + DCTP C9H12N3O13P3  (cytosol)

37. Nucleoside triphosphate pyrophosphorylase (dctp), EC 3.6.1.12, 3.6.1.65, 3.6.1.9
   DCTP C9H12N3O13P3 + H2O → H+ + Diphosphate + DCMP C9H12N3O7P  (cytosol)

38. Cytidylate kinase (dCMP), EC 2.7.4.13, 2.7.4.14, 2.7.4.25
   ATP C10H12N5O13P3 + DCMP C9H12N3O7P ⇌ ADP C10H12N5O10P2 + DCDP C9H12N3O10P2  (cytosol)

39. 5'-nucleotidase (dCMP), EC 3.1.3.5, 3.1.3.89
   DCMP C9H12N3O7P + H2O → Deoxycytidine + Phosphate  (cytosol)

40. Deoxycytidine deaminase, EC 3.5.4.5
   Deoxycytidine + H2O + H+ → Ammonium + Deoxyuridine  (cytosol)

41. 5'-nucleotidase (AMP), EC 3.1.3.5
   AMP C10H12N5O7P + H2O → Adenosine + Phosphate  (cytosol)

42. Adenosine kinase, EC 2.7.1.20, 2.7.1.74
   Adenosine + ATP C10H12N5O13P3 → ADP C10H12N5O10P2 + H+ + AMP C10H12N5O7P  (cytosol)

43. Nucleoside triphosphate pyrophosphorylase (atp), EC 3.6.1.8, 3.6.1.9
   ATP C10H12N5O13P3 + H2O → H+ + Diphosphate + AMP C10H12N5O7P  (cytosol)

44. Nucleoside triphosphate pyrophosphorylase (dttp), EC 3.6.1.19, 3.6.1.9
   DTTP C10H13N2O14P3 + H2O → H+ + DTMP C10H13N2O8P + Diphosphate  (cytosol)

45. 5'-nucleotidase (dTMP), EC 3.1.3.35, 3.1.3.5, 3.1.3.89
   DTMP C10H13N2O8P + H2O → Thymidine C10H14N2O5 + Phosphate  (cytosol)

46. Thymidine kinase (ATP:thymidine), EC 2.7.1.145, 2.7.1.21
   ATP C10H12N5O13P3 + Thymidine C10H14N2O5 → ADP C10H12N5O10P2 + H+ + DTMP C10H13N2O8P  (cytosol)

47. Nucleoside triphosphate tripolyhydrolase
   GTP C10H12N5O14P3 + H2O → Guanosine + Inorganic triphosphate  (cytosol)

48. Guanosine kinase, EC 2.7.1.73
   ATP C10H12N5O13P3 + Guanosine → ADP C10H12N5O10P2 + H+ + GMP C10H12N5O8P  (cytosol)

49. Ribonucleoside-diphosphate reductase (ADP), EC 1.17.4.1
   ADP C10H12N5O10P2 + Reduced thioredoxin → H2O + Oxidized thioredoxin + DADP C10H12N5O9P2  (cytosol)

50. Ribonucleoside-diphosphate reductase (GDP), EC 1.17.4.1
   GDP C10H12N5O11P2 + Reduced thioredoxin → H2O + DGDP C10H12N5O10P2 + Oxidized thioredoxin  (cytosol)

51. Deoxyguanylate kinase (dGMP:ATP), EC 2.7.4.12, 2.7.4.13, 2.7.4.8
   ATP C10H12N5O13P3 + DGMP C10H12N5O7P ⇌ ADP C10H12N5O10P2 + DGDP C10H12N5O10P2  (cytosol)

52. Nucleoside-diphosphate kinase (ATP:dGDP), EC 2.7.4.6
   ATP C10H12N5O13P3 + DGDP C10H12N5O10P2 ⇌ ADP C10H12N5O10P2 + DGTP C10H12N5O13P3  (cytosol)

53. Nucleoside triphosphate pyrophosphorylase (dgtp), EC 3.6.1.-, 3.6.1.19, 3.6.1.9
   DGTP C10H12N5O13P3 + H2O → DGMP C10H12N5O7P + H+ + Diphosphate  (cytosol)

54. 5'-nucleotidase (dGMP), EC 3.1.3.5, 3.1.3.89
   DGMP C10H12N5O7P + H2O → Deoxyguanosine + Phosphate  (cytosol)

55. Nucleoside triphosphate tripolyhydrolase, EC 3.1.5.1
   DGTP C10H12N5O13P3 + H2O → Deoxyguanosine + Inorganic triphosphate  (cytosol)

56. Ribonucleoside-diphosphate reductase (CDP), EC 1.17.4.1
   CDP C9H12N3O11P2 + Reduced thioredoxin → DCDP C9H12N3O10P2 + H2O + Oxidized thioredoxin  (cytosol)

57. Ribonucleoside triphosphate reductase  GTP, EC 1.17.4.2
   GTP C10H12N5O14P3 + Reduced thioredoxin → H2O + Oxidized thioredoxin + DGTP C10H12N5O13P3  (cytosol)

58. Ribonucleoside triphosphate reductase  UTP, EC 1.17.4.2
   Reduced thioredoxin + UTP C9H11N2O15P3 → H2O + Oxidized thioredoxin + DUTP C9H11N2O14P3  (cytosol)

59. Thymidylate synthase, EC 2.1.1.45
   DUMP C9H11N2O8P + 5,10-Methylenetetrahydrofolate → 7,8-Dihydrofolate + DTMP C10H13N2O8P  (cytosol)